# Cardiolipin Biosynthesis CL(a-13:0/i-13:0/a-17:0/i-15:0)[rac] (PW588074)

Organism: Bos taurus
Category: Metabolic
Propagated by homology from PW386934

## Description
Cardiolipin (CL) is an important component of the inner mitochondrial membrane where it constitutes about 20% of the total lipid composition. It is essential for the optimal function of numerous enzymes that are involved in mitochondrial energy metabolism (Wikipedia). Cardiolipin biosynthesis occurs mainly in the mitochondria, but there also exists an alternative synthesis route for CDP-diacylglycerol that takes place in the endoplasmic reticulum. This second route may supplement this pathway. All membrane-localized enzymes are coloured dark green in the image. First, dihydroxyacetone phosphate (or glycerone phosphate) from glycolysis is used by the cytosolic enzyme glycerol-3-phosphate dehydrogenase [NAD(+)] to synthesize sn-glycerol 3-phosphate. Second, the mitochondrial outer membrane enzyme glycerol-3-phosphate acyltransferase esterifies an acyl-group to the sn-1 position of sn-glycerol 3-phosphate to form 1-acyl-sn-glycerol 3-phosphate (lysophosphatidic acid or LPA). Third, the enzyme 1-acyl-sn-glycerol-3-phosphate acyltransferase converts LPA into phosphatidic acid (PA or 1,2-diacyl-sn-glycerol 3-phosphate) by esterifying an acyl-group to the sn-2 position of the glycerol backbone. PA is then transferred to the inner mitochondrial membrane to continue cardiolipin synthesis. Fourth, magnesium-dependent phosphatidate cytidylyltransferase catalyzes the conversion of PA into CDP-diacylglycerol. Fifth, CDP-diacylglycerol--glycerol-3-phosphate 3-phosphatidyltransferase synthesizes phosphatidylglycerophosphate (PGP). Sixth, phosphatidylglycerophosphatase and protein-tyrosine phosphatase dephosphorylates PGP to form phosphatidylglycerol (PG). Last, cardiolipin synthase catalyzes the synthesis of cardiolipin by transferring a phosphatidyl group from a second CDP-diacylglycerol to PG. It requires a divalent metal cation cofactor.

## Reactions among these elements
1. Dihydroxyacetone phosphate + NADH => Glycerol 3-phosphate + NAD; enzyme: Glycerol-3-phosphate dehydrogenase [NAD(+)], cytoplasmic (GPD1)
2. Anteisotridecanoyl-CoA + Glycerol 3-phosphate => Coenzyme A + LysoPA(a-13:0/0:0); enzyme: Glycerol-3-phosphate acyltransferase
3. LysoPA(a-13:0/0:0) + Isotridecanoyl-CoA => PA(a-13:0/i-13:0) + Coenzyme A; enzyme: 1-Acyl-sn-glycerol-3-phosphate acyltransferase epsilon
4. Cytidine triphosphate + PA(a-13:0/i-13:0) => Pyrophosphate + CDP-DG(a-13:0/i-13:0); enzyme: Phosphatidate cytidylyltransferase 2
5. CDP-DG(a-13:0/i-13:0) + Glycerol 3-phosphate => PGP(a-13:0/i-13:0) + Cytidine monophosphate; enzyme: CDP-diacylglycerol--glycerol-3-phosphate 3-phosphatidyltransferase, mitochondrial

## Proteins
Glycerol-3-phosphate dehydrogenase [NAD(+)], cytoplasmic (GPD1, Q5EA88); Glycerol-3-phosphate dehydrogenase [NAD(+)], cytoplasmic (GPD1, Q2HJE6); Phosphatidate cytidylyltransferase 2 (CDS2, A0JNC1); CDP-diacylglycerol--glycerol-3-phosphate 3-phosphatidyltransferase, mitochondrial (PGS1, Q2KJ28); Glycerol-3-phosphate acyltransferase; 1-Acyl-sn-glycerol-3-phosphate acyltransferase epsilon; Phosphatidylglycerophosphatase and protein-tyrosine phosphatase 1; Cardiolipin synthase

## Genes in the diagram
GPAM, AGPAT4, PTPMT1, CRLS1

## Metabolites
Anteisotridecanoyl-CoA; CDP-DG(a-13:0/i-13:0); CDP-DG(a-17:0/i-15:0); Coenzyme A; Cytidine monophosphate; Cytidine triphosphate; Dihydroxyacetone phosphate; Glycerol 3-phosphate; Hydrogen Ion; Isotridecanoyl-CoA; LysoPA(a-13:0/0:0); NAD; NADH; PA(a-13:0/i-13:0); PG(16:0/16:0); PGP(a-13:0/i-13:0); Phosphate; Pyrophosphate; Water